One subsystem of AGORA2 Campylobacter coli BIGS0003, a genome-scale metabolic model of Campylobacter coli BIGS0003, version 2.01: 12 reactions and 12 genes.

reaction | equation | compartment | EC | gene rule | PMID
NAD Kinase | ATP + NAD+ → ADP + H+ + NADP+ | cytosol | 2.7.1.23 | IC04_RS0100510 | -
NAD kinase (dTTP) | dTTP + NAD+ → dTDP + H+ + NADP+ | cytosol | 2.7.1.23 | IC04_RS0100510 | -
nicotinamide-nucleotide adenylyltransferase | ATP + H+ + NMN → NAD+ + Diphosphate | cytosol | 2.7.7.1, 2.7.7.18 | IC04_RS0104080 | -
NMN phosphatase | ADP + H+ + NMN → ATP + N-Ribosylnicotinamide | cytosol | 3.1.3.2 | IC04_RS0103330 or WP_038854833.1 | -
Purine-Nucleoside Phosphorylase | phosphate + N-Ribosylnicotinamide ⇌ H+ + Nicotinamide + alpha-D-Ribose 1-phosphate | cytosol | 2.4.2.-, 2.4.2.1 | WP_038855440.1 | -
nicotinamidase | H2O + Nicotinamide → Nicotinate + Ammonium | cytosol | 3.5.1.19 | IC04_RS0106285 | -
NAPRTase | H+ + Nicotinate + 5-Phospho-alpha-D-ribose 1-diphosphate → Nicotinate D-ribonucleotide + Diphosphate | cytosol | 2.4.2.11 | IC04_RS0107050 or WP_038855606.1 or WP_038833140.1 | -
Nicotinate-Nucleotide Adenylyltransferase | ATP + H+ + Nicotinate D-ribonucleotide → Deamino-NAD+ + Diphosphate | cytosol | 2.7.7.1, 2.7.7.18 | 1247729.4.777_4.peg | -
NAD synthase (nh3) | ATP + Deamino-NAD+ + Ammonium → AMP + H+ + NAD+ + Diphosphate | cytosol | 6.3.1.5, 6.3.5.1 | 1247729.4.1479.peg | -
NAD Synthase (Glutamine-Hydrolysing) | ATP + Deamino-NAD+ + L-glutamine + H2O → AMP + L-glutamate + H+ + NAD+ + Diphosphate | cytosol | 6.3.5.1 | WP_038830426.1 | -
Nicotinate-nucleotide dimethylbenzimidazole phosphoribosyltransferase | 5,6-Dimethylbenzimidazole + Nicotinate D-ribonucleotide → N1-(5-Phospho-alpha-D-ribosyl)-5,6-dimethylbenzimidazole + H+ + Nicotinate | cytosol | 2.4.2.21 | - | -
nucleotide phosphatase | H+ + Nicotinate + alpha-D-Ribose 1-phosphate ⇌ Nicotinate D-ribonucleoside + phosphate | cytosol | 2.4.2.1 | WP_038855440.1 | -

Genes: IC04_RS0100510, 1247729.4.1479.peg, WP_038830426.1, IC04_RS0107050, WP_038855606.1, WP_038833140.1, IC04_RS0104080, IC04_RS0103330, WP_038854833.1, IC04_RS0106285, 1247729.4.777_4.peg, WP_038855440.1

Subsystem: NAD metabolism